Terpenoid backbone biosynthesis in Ruminococcus sp. CAG:579 (metagenomic species pangenome msp_0481)
Subsystem of Gut microbiome atlas model msp_0481, a genome-scale metabolic model of Ruminococcus sp. CAG:579 (metagenomic species pangenome msp_0481). It holds 16 reactions.
The model file names no subsystems; reactions are grouped by the subsystem or pathway that their identifiers have in BiGG, VMH, KEGG or MetaCyc, so a group may be only a fragment of its pathway.

- 2 NAD + CoA + Mevalonic acid ⇌ 2 NADH + 2 H+ + HMG-CoA in the cytosol. (R)-Mevalonate:NAD+ oxidoreductase (CoA-acetylating) (EC 1.1.1.88), no gene assigned.
- ATP + 5-phosphomevalonate ⇌ ADP + 5-diphosphomevalonate in the cytosol. ATP:(R)-5-phosphomevalonate phosphotransferase (EC 2.7.4.2), no gene assigned.
- ATP + 5-diphosphomevalonate → ADP + Phosphate + CO2 + Isopentenyldiphosphate in the cytosol. ATP:(R)-5-diphosphomevalonate carboxy-lyase (dehydrating) (EC 4.1.1.33), no gene assigned.
- Isopentenyldiphosphate ⇌ DMAPP in the cytosol. Isopentenyl-diphosphate delta3-delta2-isomerase (EC 5.3.3.2), no gene assigned.
- Isopentenyldiphosphate + DMAPP → PPi + Geranyldiphosphate in the cytosol. Dimethylallyl-diphosphate:isopentenyl-diphosphate (EC 2.5.1.1, 2.5.1.10, 2.5.1.29), no gene assigned.
- Isopentenyldiphosphate + Geranyldiphosphate → PPi + Farnesyldiphosphate in the cytosol. Geranyl-diphosphate:isopentenyl-diphosphate geranyltrans-transferase (EC 2.5.1.1, 2.5.1.10, 2.5.1.29), no gene assigned.
- Isopentenyldiphosphate + Farnesyldiphosphate → PPi + Geranylgeranyl diphosphate in the cytosol. trans,trans-Farnesyl-diphosphate:isopentenyl-diphosphate (EC 2.5.1.29), no gene assigned.
- 7 Isopentenyldiphosphate + Farnesyldiphosphate → 7 PPi + all trans Decaprenyl diphosphate in the cytosol. decaprenyl synthase (EC 2.5.1.91), no gene assigned.
- 7 Isopentenyldiphosphate + trans,trans,cis-Geranylgeranyl diphosphate → 7 PPi + Bactoprenyl diphosphate in the cytosol. di-trans,poly-cis-Decaprenyl-diphosphate:isopentenyl-diphosphate (EC 2.5.1.31), no gene assigned.
- CTP + 2-C-methyl-D-erythritol4-phosphate ⇌ PPi + 4--cytidine5-diphospho-2-C-methyl-D-erythritol in the cytosol. CTP: 2-C-Methyl-D-erythritol 4-phosphate cytidylyltransferase (EC 2.7.7.60), no gene assigned.
- ATP + 4--cytidine5-diphospho-2-C-methyl-D-erythritol ⇌ ADP + 2-phospho-4--cytidine5-diphospho-2-C-methyl-D-erythritol in the cytosol. ATP: 4-(Cytidine 5'-diphospho)-2-C-methyl-D-erythritol (EC 2.7.1.148), no gene assigned.
- CMP + 2-C-methyl-D-erythritol2-4-cyclodiphosphate → 2-phospho-4--cytidine5-diphospho-2-C-methyl-D-erythritol in the cytosol. 2-Phospho-4-(cytidine 5'-diphospho)-2-C-methyl-D-erythritol (EC 4.6.1.12), no gene assigned.
- NADP + 2-C-methyl-D-erythritol4-phosphate ⇌ NADPH + H+ + 1-deoxy-D-xylulose5-phosphate in the cytosol. 1-Deoxy-D-xylulose-5-phosphate isomeroreductase (EC 1.1.1.267), no gene assigned.
- 2-C-methyl-D-erythritol2-4-cyclodiphosphate + 2 Reducedferredoxin ⇌ H2O + 1-Hydroxy-2-methyl-2-butenyl 4-diphosphate + 2 Oxidizedferredoxin in the cytosol. (E)-4-hydroxy-3-methylbut-2-en-1-yl-diphosphate:oxidized ferredoxinoxidoreductase (hydrating) (EC 1.17.7.1), no gene assigned.
- NADPH + H+ + 1-Hydroxy-2-methyl-2-butenyl 4-diphosphate → H2O + NADP + Isopentenyldiphosphate in the cytosol. isopentenyl-diphosphate:NAD(P)+ oxidoreductase (EC 1.17.1.2), no gene assigned.
- NADH + H+ + 1-Hydroxy-2-methyl-2-butenyl 4-diphosphate → H2O + NAD + DMAPP in the cytosol. 1-hydroxy-2-methyl-2-(E)-butenyl 4-diphosphate reductase (dmpp) (EC 1.17.1.2), no gene assigned.